Organism: Homo sapiens
Category: Metabolic

Description:
A triglyceride (TG, triacylglycerol, TAG, or triacylglyceride) is an ester derived from glycerol and three fatty acids. Triglycerides are the main constituents of body fat in humans and other animals, as well as vegetable fat. They are also present in the blood to enable the bidirectional transference of adipose fat and blood glucose from the liver, and are a major component of human skin oils. (Wikipedia) De novo biosynthesis of triglycerides is also known as the phosphatidic acid pathway, and it is mainly associated with the liver and adipose tissue. All membrane-localized enzymes are coloured dark green in the image. First, dihydroxyacetone phosphate (or glycerone phosphate) from glycolysis is used by the cytosolic enzyme glycerol-3-phosphate dehydrogenase [NAD(+)] to synthesize sn-glycerol 3-phosphate. Second, the mitochondrial outer membrane enzyme glycerol-3-phosphate acyltransferase esterifies an acyl-group to the sn-1 position of sn-glycerol 3-phosphate to form 1-acyl-sn-glycerol 3-phosphate (lysophosphatidic acid or LPA). The next three steps are localized to the endoplasmic reticulum membrane. The enzyme 1-acyl-sn-glycerol-3-phosphate acyltransferase converts LPA into phosphatidic acid (1,2-diacyl-sn-glycerol 3-phosphate) by esterifying an acyl-group to the sn-2 position of the glycerol backbone. Next, magnesium-dependent phosphatidate phosphatase catalyzes the conversion of phosphatidic acid into diacylglycerol. Last, the enzyme diacylglycerol O-acyltransferase synthesizes triacylglycerol from diacylglycerol and a fatty acyl-CoA.

Reactions and transport:
1. NADH + Dihydroxyacetone phosphate + Hydrogen Ion => NAD + Glycerol 3-phosphate; enzyme: Glycerol-3-phosphate dehydrogenase [NAD(+)], cytoplasmic (GPD1)
2. Isoheneicosanoyl-CoA + Glycerol 3-phosphate => Coenzyme A + LPA(i-21:0/0:0); enzyme: Glycerol-3-phosphate acyltransferase 1, mitochondrial (GPAM)
3. Anteisoheneicosanoyl-CoA + LPA(i-21:0/0:0) => Coenzyme A + PA(i-21:0/a-21:0); enzyme: 1-acyl-sn-glycerol-3-phosphate acyltransferase alpha (AGPAT1)
4. Water + PA(i-21:0/a-21:0) => DG(i-21:0/a-21:0/0:0) + Phosphate; enzyme: Phosphatidate phosphatase LPIN1 (LPIN1)
5. Isohexadecanoyl-CoA + DG(i-21:0/a-21:0/0:0) => Coenzyme A + TG(i-21:0/a-21:0/i-16:0); enzyme: Diacylglycerol O-acyltransferase 1 (DGAT1)

Linked pathways:
Glycolysis via Dihydroxyacetone phosphate

Proteins:
Glycerol-3-phosphate acyltransferase 1, mitochondrial (GPAM, Q9HCL2); Glycerol-3-phosphate dehydrogenase [NAD(+)], cytoplasmic (GPD1, P21695); 1-acyl-sn-glycerol-3-phosphate acyltransferase alpha (AGPAT1, Q99943); Diacylglycerol O-acyltransferase 1 (DGAT1, O75907); Phosphatidate phosphatase LPIN1 (LPIN1, Q14693)

Metabolites:
Anteisoheneicosanoyl-CoA; Coenzyme A; DG(i-21:0/a-21:0/0:0); Dihydroxyacetone phosphate; Glycerol 3-phosphate; Hydrogen Ion; Isoheneicosanoyl-CoA; Isohexadecanoyl-CoA; LPA(i-21:0/0:0); NAD; NADH; PA(i-21:0/a-21:0); Phosphate; TG(i-21:0/a-21:0/i-16:0); Water

References:
PMID 18238778, PMID 21873652, PMID 16214399, PMID 8944226, PMID 24549054, PMID 7772607, PMID 14702039, PMID 17974005

Pathway: De Novo Triacylglycerol Biosynthesis TG(i-21:0/a-21:0/i-16:0) (SMP0041194, PW042098)